SRR9219823.asm1 (Gibbons-Lab/2021_microbiome_course_data): Iron uptake and metabolism
Organism: an organism or community that the file does not name
11 reactions and 11 genes.
The model file names no subsystems; reactions are grouped by the subsystem or pathway that their identifiers have in BiGG, VMH, KEGG or MetaCyc, so a group may be only a fragment of its pathway.

1. Carboxymycobactin transport via ton system  extracellular
   Iron(III) chelated carboxymycobactin T (R=8 carbon, final carbon is carboxyl group) [extracellular space] + H+ [periplasm] → Iron(III) chelated carboxymycobactin T (R=8 carbon, final carbon is carboxyl group) [periplasm] + H+ [cytosol]
   Genes: k141_133_36 and k141_133_37 and k141_83_11

2. Carboxymycobactin transport via ABC system  periplasm
   ATP [cytosol] + Iron(III) chelated carboxymycobactin T (R=8 carbon, final carbon is carboxyl group) [periplasm] + H2O [cytosol] → ADP [cytosol] + Iron(III) chelated carboxymycobactin T (R=8 carbon, final carbon is carboxyl group) [cytosol] + H+ [cytosol] + Phosphate [cytosol]
   Genes: k141_83_12 or (k141_117_78 and k141_44_13 and k141_44_18)

3. Carboxymycobactin secretion  to periplasm
   Carboxymycobactin T (R=8 carbon, final carbon is carboxyl group) [cytosol] + H+ [periplasm] → Carboxymycobactin T (R=8 carbon, final carbon is carboxyl group) [periplasm] + H+ [cytosol]

4. Carboxymycobactin secretion  to extracellular
   Carboxymycobactin T (R=8 carbon, final carbon is carboxyl group) [periplasm] + H+ [periplasm] → Carboxymycobactin T (R=8 carbon, final carbon is carboxyl group) [extracellular space] + H+ [cytosol]

5. Iron transport from ferric dicitrate via ABC system  periplasm
   ATP [cytosol] + Fe(III)dicitrate [periplasm] + H2O [cytosol] → ADP [cytosol] + Fe(III)dicitrate [cytosol] + H+ [cytosol] + Phosphate [cytosol]
   Genes: k141_83_12 or (k141_117_78 and k141_44_13 and k141_44_18)

6. Ferric dicitrate chelation
   2 Citrate + Iron (Fe3+) ⇌ Fe(III)dicitrate  (cytosol)
   Genes: none (spontaneous)

7. Ferric dicitrate reductase  fmn
   2 Fe(III)dicitrate + Reduced FMN → 4 Citrate + 2 Fe2+ + FMN C17H19N4O9P + 2 H+  (cytosol)
   Genes: k141_43_76

8. Ferrypioverdine  Pputida specific  Ton dependent transport
   Ferrypyoverdine P putida KT2440 specific [extracellular space] + H+ [periplasm] → Ferrypyoverdine P putida KT2440 specific [periplasm] + H+ [cytosol]
   Genes: k141_133_36 and k141_133_37 and k141_135_52

9. Ferrypyoverdine  dissociation reduction  Pputida specific
   2 Ferrypyoverdine P putida KT2440 specific + Reduced pyrroloquinoline-quinone ⇌ 2 Fe2+ + 2 H+ + Pyrroloquinoline-quinone + 2 Pyoverdine P putida specific  (periplasm)

10. Pyoverdine export system
   ATP [cytosol] + H2O [cytosol] + Pyoverdine P putida specific [periplasm] → ADP [cytosol] + H+ [cytosol] + Phosphate [cytosol] + Pyoverdine P putida specific [extracellular space]
   Genes: k141_130_20 and k141_77_52

11. Ferripyoverdine complex formation  P putida KT2440 specific
   Iron (Fe3+) + Pyoverdine P putida specific ⇌ Ferrypyoverdine P putida KT2440 specific  (extracellular space)
   Genes: none (spontaneous)

Genes: k141_83_12, k141_117_78, k141_44_13, k141_44_18, k141_133_36, k141_133_37, k141_83_11, k141_43_76, k141_135_52, k141_130_20, k141_77_52